Transport, Outer Membrane in Corynebacterium glutamicum ATCC 13032
Subsystem of iCW773R (tibbdc/ECMpy), a genome-scale metabolic model of Corynebacterium glutamicum ATCC 13032. It holds 6 reactions and 2 genes.
The model file names no subsystems; reactions are grouped by the subsystem or pathway that their identifiers have in BiGG, VMH, KEGG or MetaCyc, so a group may be only a fragment of its pathway.

- Cu+ [cytosol] + H+ [extracellular space] → Cu+ [extracellular space] + H+ [cytosol]. copper transport out via proton antiport (CUt3), encoded by CGL_RS14755.
- Deoxyadenosine [extracellular space] → Deoxyadenosine [cytosol]. deoxyadenosine transport via diffusion (DADNtex), no gene assigned.
- Deoxycytidine [extracellular space] → Deoxycytidine [cytosol]. deoxycytidine transport via diffusion (DCYTtex), no gene assigned.
- Deoxyuridine [extracellular space] → Deoxyuridine [cytosol]. deoxyuridine transport via diffusion (DURItex), no gene assigned.
- ferric 2,3-dihydroxybenzoylserine [cytosol] + H+ [extracellular space] → ferric 2,3-dihydroxybenzoylserine [extracellular space] + H+ [cytosol]. ferric 2,3-dihydroxybenzoylserine transport via ton system (extracellular) (FE3DHBZStonex), encoded by CGL_RS00375.
- Protoheme [cytosol] → Protoheme [extracellular space]. protoheme transport irreversible out via diffusion (PHEMEtiex), no gene assigned.

Genes: CGL_RS14755, CGL_RS00375